Pathway: Nicotinate and nicotinamide metabolism - Mycobacterium tuberculosis HKBS1
KEGG pathway mtq00760
Organism: Mycobacterium tuberculosis HKBS1 (Prokaryotes > Bacteria > Actinomycetota > Mycobacterium)
The steps and any description are KEGG's general ones. This genome's genes are matched to them by orthology.
Class: Metabolism > Metabolism of cofactors and vitamins

## NAD biosynthesis, aspartate => quinolinate => NAD (module M00115, complete in this genome)
(1) L-Aspartate => Iminoaspartate. L-Aspartate + Oxygen <=> Iminoaspartate + Hydrogen peroxide (R00481, EC 1.4.3.16). Catalysed by L-aspartate oxidase: nadB (HKBS1_1687).
(2) Iminoaspartate => Quinolinate. Quinolinate + 2 H2O + Orthophosphate <=> Iminoaspartate + Glycerone phosphate (R04292, EC 2.5.1.72). Catalysed by quinolinate synthase: nadA (HKBS1_1686).
(3) Quinolinate => Nicotinate D-ribonucleotide. Nicotinate D-ribonucleotide + Diphosphate + CO2 <=> Quinolinate + 5-Phospho-alpha-D-ribose 1-diphosphate (R03348, EC 2.4.2.19). Catalysed by nicotinate-nucleotide pyrophosphorylase (carboxylating): nadC (HKBS1_1688).
(4) Nicotinate D-ribonucleotide <=> Deamino-NAD+. ATP + Nicotinate D-ribonucleotide <=> Diphosphate + Deamino-NAD+ (R03005, EC 2.7.7.1, 2.7.7.18). Catalysed by nicotinate-nucleotide adenylyltransferase: nadD (HKBS1_2563); HTH-type transcriptional regulator, transcriptional repressor of NAD biosynthesis genes: nadR (HKBS1_0228).
(5) Deamino-NAD+ => NAD+. ATP + Deamino-NAD+ + L-Glutamine + H2O <=> AMP + Diphosphate + NAD+ + L-Glutamate (R00257, EC 6.3.5.1). Catalysed by NAD+ synthase (glutamine-hydrolysing): nadE (HKBS1_2584).

## Further reactions
Succinate semialdehyde => Succinate. Succinate semialdehyde + NAD+ + H2O <=> Succinate + NADH + H+ (R00713, EC 1.2.1.16). Catalysed by succinate-semialdehyde dehydrogenase / glutarate-semialdehyde dehydrogenase: gabD1 (HKBS1_0250), gabD2 (HKBS1_1829).
Succinate semialdehyde => Succinate. Succinate semialdehyde + NADP+ + H2O <=> Succinate + NADPH + H+ (R00714, EC 1.2.1.16, 1.2.1.79). Catalysed by succinate-semialdehyde dehydrogenase / glutarate-semialdehyde dehydrogenase: gabD1, gabD2.
Nicotinate D-ribonucleotide <=> Nicotinate. Nicotinate D-ribonucleotide + Diphosphate + ADP + Orthophosphate <=> Nicotinate + 5-Phospho-alpha-D-ribose 1-diphosphate + ATP + H2O + H+ (R01724, EC 6.3.4.21). Catalysed by nicotinate phosphoribosyltransferase: HKBS1_0599, HKBS1_1418.
Nicotinate D-ribonucleoside <=> Nicotinate. Nicotinate D-ribonucleoside + Orthophosphate <=> Nicotinate + alpha-D-Ribose 1-phosphate + H+ (R02295, EC 2.4.2.1). Catalysed by purine-nucleoside phosphorylase: deoD (HKBS1_3495).
Deamino-NAD+ => Nicotinate D-ribonucleotide. Deamino-NAD+ + H2O <=> AMP + Nicotinate D-ribonucleotide (R03004, EC 3.6.1.22, 3.6.1.9). Catalysed by NAD+ diphosphatase: nudC (HKBS1_3381); nucleoside triphosphate diphosphatase: mazG (HKBS1_1075).
Nicotinamide => Nicotinate. Nicotinamide + H2O <=> Nicotinate + Ammonia (R01268, EC 3.5.1.19). Catalysed by nicotinamidase/pyrazinamidase: pncA (HKBS1_2163).
NAD+ => Nicotinamide D-ribonucleotide. NAD+ + H2O <=> AMP + Nicotinamide D-ribonucleotide (R00103, EC 3.6.1.22, 3.6.1.9). Catalysed by NAD+ diphosphatase: nudC; nucleoside triphosphate diphosphatase: mazG.
Nicotinamide D-ribonucleotide <=> NAD+. ATP + Nicotinamide D-ribonucleotide <=> Diphosphate + NAD+ (R00137, EC 2.7.7.1, 2.7.7.18). Catalysed by nicotinate-nucleotide adenylyltransferase: nadD; HTH-type transcriptional regulator, transcriptional repressor of NAD biosynthesis genes: nadR.
NAD+ => NADP+. ATP + NAD+ <=> ADP + NADP+ (R00104, EC 2.7.1.23). Catalysed by NAD+ kinase: ppnK (HKBS1_1789).
NAD+ <=> NADP+. NADPH + NAD+ <=> NADP+ + NADH (R00112, EC 1.6.1.1). Catalysed by NAD(P) transhydrogenase: sthA (HKBS1_2863).
NAD+ => Nicotinamide. NAD+ + Histone N6-acetyl-L-lysine + H2O <=> Nicotinamide + Histone-L-lysine + O-Acetyl-ADP-ribose + H+ (R10633, EC 2.3.1.286). Catalysed by NAD-dependent protein deacetylase/lipoamidase: HKBS1_1229.
NAD+ => Nicotinamide. NAD+ + Protein N6-acetyl-L-lysine + H2O <=> Nicotinamide + Protein lysine + O-Acetyl-ADP-ribose + H+ (R10634, EC 2.3.1.286). Catalysed by NAD-dependent protein deacetylase/lipoamidase: HKBS1_1229.
NAD+ <=> NADP+. NADPH + NAD+ + H+ <=> NADP+ + NADH + H+ (R13176, EC 7.1.1.1). Catalysed by proton-translocating NAD(P)+ transhydrogenase subunit alpha: pntAa (HKBS1_0169), pntAb (HKBS1_0170); proton-translocating NAD(P)+ transhydrogenase subunit beta: pntB (HKBS1_0171).
Nicotinamide-beta-riboside <=> Nicotinamide. Nicotinamide-beta-riboside + Orthophosphate <=> Nicotinamide + alpha-D-Ribose 1-phosphate (R02294, EC 2.4.2.1). Catalysed by purine-nucleoside phosphorylase: deoD.
Nicotinamide-beta-riboside => Nicotinamide D-ribonucleotide. ATP + Nicotinamide-beta-riboside <=> ADP + Nicotinamide D-ribonucleotide (R02324, EC 2.7.1.22). Catalysed by HTH-type transcriptional regulator, transcriptional repressor of NAD biosynthesis genes: nadR.

## Modules complete in this genome
NAD biosynthesis, aspartate => quinolinate => NAD (M00115)
